L-rhamnose degradation II in Hyphomicrobium nitrativorans
Subsystem of Hyphomicrobium-nitrativorans (paromita98/RECONSTRUCTION-OF-GENOME-SCALE-METABOLIC-MODEL), a genome-scale metabolic model of Hyphomicrobium nitrativorans. It holds 7 reactions and 5 genes.

1. Pyruvaldehyde:NAD+ oxidoreductase, EC 1.2.1.22
   H2O + NAD + 2-Oxopropanal → Pyruvate + 2 H+ + NADH  (cytosol)
   Genes: NC_022997_1_1481139_1479733 or NC_022997_1_2173872_2172448 or NC_022997_1_2432371_2430950 or NC_022997_1_2652127_2653641

2. (S)-lactaldehyde:NAD+ oxidoreductase, EC 1.2.1.21
   H2O + NAD + L-Lactaldehyde → 2 H+ + NADH + L-Lactate  (cytosol)
   Genes: NC_022997_1_1481139_1479733 or NC_022997_1_2173872_2172448 or NC_022997_1_2432371_2430950 or NC_022997_1_2652127_2653641

3. L-Rhamnofuranose:NAD+ 1-oxidoreductase, EC 1.1.1.173
   NAD + L-Rhamnofuranose ⇌ H+ + NADH + L-Rhamno-1,4-lactone  (cytosol)
   Genes: NC_022997_1_978289_977285

4. L-rhamno-1,4-lactone lactonohydrolase, EC 3.1.1.65
   H2O + L-Rhamno-1,4-lactone ⇌ H+ + L-Rhamnonate  (cytosol)

5. L-Rhamnonate hydro-lyase, EC 4.2.1.90
   L-Rhamnonate → H2O + 2-Dehydro-3-deoxy-L-rhamnonate  (cytosol)

6. L-fucose:NAD+ 1-oxidoreductase, EC 1.1.1.173
   NAD + L-Fucose ⇌ H+ + NADH + L-Fucono-1,5-lactone  (cytosol)
   Genes: NC_022997_1_978289_977285

7. L-fuconolactone hydrolase, EC 3.1.1.65
   H2O + L-Fucono-1,5-lactone → H+ + L-Fuconate  (cytosol)